# Folate transport and metabolism - Rickettsia bellii OSU 85-389
KEGG pathway rbo04981
Organism: Rickettsia bellii OSU 85-389 (Prokaryotes > Bacteria > Alphaproteobacteria > Rickettsia)
Derived from the reference map by orthology, which does not show that the pathway is active here.
Class: Organismal Systems > Digestive system

Genes:
  A1I_02425: 5-Formyltetrahydrofolate cyclo-ligase [K01934; EC 6.3.3.2]
  A1I_00175: Dihydrofolate reductase [K00287; EC 1.5.1.3]
  glyA (A1I_00320): serine hydroxymethyltransferase [K00600; EC 2.1.2.1]
